Porphyrin and chlorophyll metabolism in Citrobacter amalonaticus
Subsystem of KBase model GCF_001558935.1, a genome-scale metabolic model of Citrobacter amalonaticus. It holds 35 reactions and 26 genes.
The model file names no subsystems; reactions are grouped by the subsystem or pathway that their identifiers have in BiGG, VMH, KEGG or MetaCyc, so a group may be only a fragment of its pathway.

- 4 H+ + UroporphyrinogenI ⇌ 4 CO2 + CoproporphyrinogenI in the cytosol. Uroporphyrinogen I carboxy-lyase (EC 4.1.1.37), encoded by AL524_RS04840. KEGG R04972.
- S-Adenosyl-L-methionine + Precorrin 2 ⇌ S-Adenosyl-homocysteine + H+ + Precorrin 3A in the cytosol. S-Adenosyl-L-methionine:precorrin-4 C20-methyltransferase (EC 2.1.1.130), encoded by AL524_RS12465. KEGG R03948.
- S-Adenosyl-L-methionine + Cobalt-precorrin 4 ⇌ S-Adenosyl-homocysteine + H+ + Cobalt-precorrin 5 in the cytosol. cobalt-precorrin-4 methyltransferase (EC 2.1.1.133), encoded by AL524_RS12440. KEGG R05810.
- S-Adenosyl-L-methionine + Precorrin 4 ⇌ S-Adenosyl-homocysteine + H+ + Precorrin 5 in the cytosol. S-adenosyl-L-methionine:precorrin-4 C11 methyltransferase (EC 2.1.1.133), encoded by AL524_RS12440. KEGG R05181.
- S-Adenosyl-L-methionine + Precorrin 3B ⇌ S-Adenosyl-homocysteine + 2 H+ + Precorrin 4 in the cytosol. S-Adenosyl-L-methionine:precorrin-3B C17-methyltransferase (EC 2.1.1.131), encoded by AL524_RS12450. KEGG R05180.
- S-Adenosyl-L-methionine + Cobalt-precorrin 3 ⇌ S-Adenosyl-homocysteine + Cobalt-precorrin 4 in the cytosol. precorrin-3B C17-methyltransferase (EC 2.1.1.131), encoded by AL524_RS12450. KEGG R05809.
- ATP + H+ + Cob(I)yrinate diamide ⇌ Triphosphate + Adenosyl cobyrinate diamide in the cytosol. ATP:cob(I)yrinic acid-a,c-diamide Cobeta-adenosyltransferase (EC 2.5.1.17), encoded by AL524_RS14315 and AL524_RS19215. KEGG R05220.
- ATP + H+ + Cobinamide ⇌ Triphosphate + Adenosyl cobinamide in the cytosol. ATP:cobinamide Cobeta-adenosyltransferase (EC 2.5.1.17), encoded by AL524_RS14315 and AL524_RS19215. KEGG R07268.
- ATP + Adenosyl cobinamide ⇌ ADP + H+ + Adenosyl cobinamide phosphate in the cytosol. Adenosyl cobinamide kinase (EC 2.7.1.156), encoded by AL524_RS12495. KEGG R05221.
- ATP + (R)-1-Aminopropan-2-yl phosphate + Adenosylcobyric acid ⇌ ADP + Phosphate + H+ + Adenosyl cobinamide phosphate in the cytosol. adenosylcobyric acid:(R)-1-aminopropan-2-yl phosphate ligase (EC 6.3.1.10), encoded by AL524_RS12415. KEGG R06529.
- GTP + Adenosyl cobinamide phosphate ⇌ PPi + H+ + Adenosylcobinamide-GDP in the cytosol. Adenosyl cobinamide phosphate guanyltransferase (EC 2.7.7.62), encoded by AL524_RS12495. KEGG R05222.
- alpha-Ribazole + Adenosylcobinamide-GDP ⇌ H+ + GMP + Calomide in the cytosol. Adenosylcobalamin 5'-phosphate synthase (EC 2.7.8.26), encoded by AL524_RS12500. KEGG R05223.
- GTP + Adenosyl cobinamide ⇌ GDP + H+ + Adenosyl cobinamide phosphate in the cytosol. rxn04413 (EC 2.7.1.156), encoded by AL524_RS12495. KEGG R06558.
- ATP + 1-Aminopropan-2-ol + Adenosylcobyric acid ⇌ ADP + Phosphate + H+ + Adenosyl cobinamide in the cytosol. adenosylcobyric acid:(R)-1-aminopropan-2-ol ligase (ADP-forming) (EC 6.3.1.10), encoded by AL524_RS12415. KEGG R07302.
- 4 H2O + 4 ATP + 4 L-Glutamine + Adenosyl cobyrinate diamide ⇌ 4 ADP + 4 Phosphate + 4 L-Glutamate + 4 H+ + Adenosylcobyric acid in the cytosol. adenosylcobyric acid synthase (glutamine-hydrolysing) (EC 6.3.5.10), encoded by AL524_RS12490. KEGG R05225.
- ATP + L-Glutamate + tRNA-Glu → PPi + AMP + H+ + L-Glutamyl-tRNA-Glu in the cytosol. L-Glutamate:tRNA(Glu) ligase (AMP-forming) (EC 6.1.1.17, 6.1.1.24), encoded by AL524_RS10195. KEGG R05578.
- NADPH + H+ + L-Glutamyl-tRNA-Glu ⇌ NADP + L-Glutamate1-semialdehyde + tRNA-Glu in the cytosol. L-glutamate-semialdehyde: NADP+ oxidoreductase(L-glutamyl-tRNA(Glu)-forming) (EC 1.2.1.70), encoded by AL524_RS14020. KEGG R04109.
- 5-Aminolevulinate ⇌ L-Glutamate1-semialdehyde in the cytosol. (S)-4-Amino-5-oxopentanoate 4,5-aminomutase (EC 5.4.3.8), encoded by AL524_RS21890. KEGG R02272.
- H+ + L-Threonine phosphate → CO2 + (R)-1-Aminopropan-2-yl phosphate in the cytosol. L-threonine-O-3-phosphate carboxy-lyase (EC 4.1.1.81), encoded by AL524_RS19640. KEGG R06530.
- 2 H+ + Cobalt-precorrin 8 ⇌ Cobyrinate in the cytosol. precorrin-8X methylmutase (EC 5.4.1.2, 5.4.99.60), encoded by AL524_RS12420. KEGG R05814.
- NAD + H+ + 2 Cbl ⇌ NADH + 2 Vitamin B12r in the cytosol. cob(I)alamin:NAD+ oxidoreductase (EC 1.16.1.4), encoded by AL524_RS12320. KEGG R00099.
- Nicotinate ribonucleotide + Dimethylbenzimidazole ⇌ H+ + Niacin + alpha-Ribazole 5'-phosphate in the cytosol. Nicotinate-nucleotide:dimethylbenzimidazole phospho-D-ribosyltransferase (EC 2.4.2.21), encoded by AL524_RS12505. KEGG R04148.
- H2O + alpha-Ribazole 5'-phosphate → Phosphate + alpha-Ribazole in the cytosol. alpha-ribazole 5-phosphate phosphatase (EC 3.1.3.73), encoded by AL524_RS19645. KEGG R04594.
- 2 H+ + Siroheme ⇌ Sirohydrochlorin + Fe2+ in the cytosol. S-Adenosyl-L-methionine:uroporphyrin-III C-methyltransferase (EC 4.99.1.4), encoded by AL524_RS01065. KEGG R02864.
- O2 + 4 H+ + 4 Fe2+ ⇌ 2 H2O + 4 fe3 in the cytosol. Fe(II):oxygen oxidoreductase (EC 1.16.3.1), encoded by AL524_RS18715. KEGG R00078.
- Protoporphyrin + Fe2+ ⇌ Heme + 2 H+ in the cytosol. protoheme ferro-lyase (protoporphyrin-forming) (EC 4.99.1.1), encoded by AL524_RS20705. KEGG R00310.
- H2O + Heme + Farnesyldiphosphate ⇌ PPi + H+ + hemeO in the cytosol. protoheme IX farnesyltransferase (EC 2.5.1.-), encoded by AL524_RS20970. KEGG R07411.
- 3 H+ + Precorrin 8 ⇌ Hydrogenobyrinate in the cytosol. Precorrin 8X 11,12-methylmutase (EC 5.4.1.2, 5.4.99.61), encoded by AL524_RS12420. KEGG R05177.
- 2 5-Aminolevulinate → 2 H2O + H+ + Porphobilinogen in the cytosol. 5-aminolevulinate hydro-lyase (adding 5-aminolevulinate and cyclizing; porphobilinogen-forming) (EC 4.2.1.24), no gene assigned. KEGG R00036.
- H2O + 4 Porphobilinogen → 4 NH3 + Hydroxymethylbilane in the cytosol. porphobilinogen:(4-[2-carboxyethyl]-3-[carboxymethyl]pyrrol-2-yl)methyltransferase (hydrolysing) (EC 2.5.1.61, 4.3.1.8), encoded by AL524_RS03560. KEGG R00084.
- Hydroxymethylbilane ⇌ H2O + UroporphyrinogenIII in the cytosol. Hydroxymethylbilane hydro-lyase(cyclizing) (EC 4.2.1.75), encoded by AL524_RS03555. KEGG R03165.
- 4 H+ + UroporphyrinogenIII ⇌ 4 CO2 + CoproporphyrinogenIII in the cytosol. Uroporphyrinogen-III carboxy-lyase (EC 4.1.1.37), encoded by AL524_RS04840. KEGG R03197.
- 2 S-Adenosyl-L-methionine + CoproporphyrinogenIII ⇌ 2 CO2 + 2 L-Methionine + ProtoporphyrinogenIX + 2 5'-Deoxyadenosine in the cytosol. coproporphyrinogen-III:S-adenosyl-L-methionine oxidoreductase(decarboxylating) (EC 1.3.98.3, 1.3.99.22), encoded by AL524_RS03835. KEGG R06895.
- O2 + 2 H+ + CoproporphyrinogenIII ⇌ 2 H2O + 2 CO2 + ProtoporphyrinogenIX in the cytosol. Coproporphyrinogen:oxygen oxidoreductase(decarboxylating) (EC 1.3.3.3), encoded by AL524_RS09985. KEGG R03220.
- NAD + Precorrin 2 → NADH + 2 H+ + Sirohydrochlorin in the cytosol. S-Adenosyl-L-methionine:uroporphyrin-III C-methyltransferase (EC 1.3.1.76), no gene assigned. KEGG R03947.